Organism: Bos taurus
Category: Metabolic
Propagated by homology from PW042887

## Reactions among these elements
1. Dihydroxyacetone phosphate + NADH => Glycerol 3-phosphate + NAD; catalysed by Glycerol-3-phosphate dehydrogenase [NAD(+)], cytoplasmic (GPD1)
2. Isodocosanoyl-CoA + Glycerol 3-phosphate => Coenzyme A + LysoPA(i-22:0/0:0); catalysed by Glycerol-3-phosphate acyltransferase (GNPAT)
3. LysoPA(i-22:0/0:0) + Anteisotridecanoyl-CoA => Coenzyme A + PA(i-22:0/a-13:0); catalysed by 1-Acyl-sn-glycerol-3-phosphate acyltransferase (AGPAT1)
4. PA(i-22:0/a-13:0) + Water => DG(i-22:0/a-13:0/0:0) + Phosphate; catalysed by Phosphatidate phosphatase
5. DG(i-22:0/a-13:0/0:0) + Isoheneicosanoyl-CoA => TG(i-22:0/a-13:0/i-21:0) + Coenzyme A; catalysed by Diacylglycerol O-acyltransferase

## Proteins
Glycerol-3-phosphate dehydrogenase [NAD(+)], cytoplasmic (GPD1, Q5EA88)

## Metabolites
Anteisotridecanoyl-CoA; Coenzyme A; DG(i-22:0/a-13:0/0:0); Dihydroxyacetone phosphate; Glycerol 3-phosphate; Hydrogen Ion; Isodocosanoyl-CoA; Isoheneicosanoyl-CoA; LysoPA(i-22:0/0:0); NAD; NADH; PA(i-22:0/a-13:0); Phosphate; TG(i-22:0/a-13:0/i-21:0); Water

## Description
A triglyceride (TG, triacylglycerol, TAG, or triacylglyceride) is an ester derived from glycerol and three fatty acids. Triglycerides are the main constituents of body fat in humans and other animals, as well as vegetable fat. They are also present in the blood to enable the bidirectional transference of adipose fat and blood glucose from the liver, and are a major component of human skin oils. (Wikipedia) De novo biosynthesis of triglycerides is also known as the phosphatidic acid pathway, and it is mainly associated with the liver and adipose tissue. All membrane-localized enzymes are coloured dark green in the image. First, dihydroxyacetone phosphate (or glycerone phosphate) from glycolysis is used by the cytosolic enzyme glycerol-3-phosphate dehydrogenase [NAD(+)] to synthesize sn-glycerol 3-phosphate. Second, the mitochondrial outer membrane enzyme glycerol-3-phosphate acyltransferase esterifies an acyl-group to the sn-1 position of sn-glycerol 3-phosphate to form 1-acyl-sn-glycerol 3-phosphate (lysophosphatidic acid or LPA). The next three steps are localized to the endoplasmic reticulum membrane. The enzyme 1-acyl-sn-glycerol-3-phosphate acyltransferase converts LPA into phosphatidic acid (1,2-diacyl-sn-glycerol 3-phosphate) by esterifying an acyl-group to the sn-2 position of the glycerol backbone. Next, magnesium-dependent phosphatidate phosphatase catalyzes the conversion of phosphatidic acid into diacylglycerol. Last, the enzyme diacylglycerol O-acyltransferase synthesizes triacylglycerol from diacylglycerol and a fatty acyl-CoA.

Pathway: De Novo Triacylglycerol Biosynthesis TG(i-22:0/a-13:0/i-21:0) (PW166997)